MetaCyc:serotonin and melatonin biosynthesis II in an organism or community that the file does not name
Subsystem of Model Exported from COBRA Toolbox (emilpaulitz/PCM), a genome-scale metabolic model of an organism or community that the file does not name. It holds 7 reactions and 2 genes.

1. transport of tryptophan (Tr_Trp)
   L-Tryptophan [chloroplast] -> Melatonin biosynthesis ex-/import constraint [chloroplast] + L-Tryptophan [cytosol]

2. transport of serotonin (Tr_serotonin)
   Melatonin biosynthesis ex-/import constraint [chloroplast] + Serotonin [cytosol] -> Serotonin [chloroplast]

3. acetyl-CoA:aralkylamine N-acetyltransferase (R02911), EC 2.3.1.87
   [FA0705] CoA 2:0 [Acetyl coenzyme A] + Serotonin -> Coenzyme A + N-Acetylserotonin  (chloroplast)
   Genes: At1g32070 or At1g26220
   Rhea 25217, 25218; KEGG R02911; MetaNetX MNXR146465
   Note: Imported from aragem model, gpr from Uniprot

4. transport of N-Acetylserotonin (Tr_NAS)
   N-Acetylserotonin [chloroplast] -> Melatonin precursor export pseudo metabolite [chloroplast] + N-Acetylserotonin [cytosol]

5. transport of 5-methoxytryptamine (Tr_5MT)
   Melatonin biosynthesis ex-/import constraint [chloroplast] + 5-Methoxytryptamine [cytosol] -> 5-Methoxytryptamine [chloroplast]

6. SNAT reaction producing melatonin (SNAT_Mel_h)
   [FA0705] CoA 2:0 [Acetyl coenzyme A] + 5-Methoxytryptamine -> Coenzyme A + Melatonin  (chloroplast)
   Genes: At1g32070

7. transport of melatonin (Tr_melatonin)
   Melatonin [chloroplast] -> Melatonin precursor export pseudo metabolite [chloroplast] + Melatonin [cytosol]

Genes: At1g32070, At1g26220